One subsystem of HepG2model_modified (SysBioChalmers/EnzymeConstrained_humanModels), a genome-scale metabolic model of an organism or community that the file does not name: 7 reactions and 6 genes.

reaction | equation | compartment | EC | gene rule | PMID
HMR_3027 | L-carnitine [cytosol] + malonyl-carnitin [peroxisome] <-> L-carnitine [peroxisome] + malonyl-carnitin [cytosol] | several | - | - | -
HMR_3028 | CoA + malonyl-carnitin <-> L-carnitine + malonyl-CoA | peroxisome | 2.3.1.21 | CPT1A or CPT1B | -
HMR_3030 | CoA + O-acetylcarnitine <-> acetyl-CoA + L-carnitine | peroxisome | 2.3.1.7 | CRAT | -
HMR_3033 | L-carnitine [cytosol] + L-octanoylcarnitine [peroxisome] <-> L-carnitine [peroxisome] + L-octanoylcarnitine [cytosol] | several | - | SLC25A20 or SLC25A29 | -
HMR_3034 | CoA + L-octanoylcarnitine <-> L-carnitine + octanoyl-CoA | peroxisome | 2.3.1.137 | CROT | -
HMR_3035 | L-carnitine [cytosol] + O-propanoylcarnitine [peroxisome] <-> L-carnitine [peroxisome] + O-propanoylcarnitine [cytosol] | several | - | SLC25A20 or SLC25A29 | -
HMR_3037 | CoA + O-propanoylcarnitine <-> L-carnitine + propanoyl-CoA | peroxisome | 2.3.1.137 | CRAT | -

Genes: CPT1A, CPT1B, CRAT, SLC25A20, SLC25A29, CROT

Subsystem: Carnitine shuttle (peroxisomal)